One subsystem of AGORA2 Lactococcus lactis subsp lactis CV56, a genome-scale metabolic model of Lactococcus lactis subsp lactis CV56, version 2.01: 63 reactions and 26 genes.
Reactions are grouped by the subsystem they have in other AGORA2 strains.

1. CDP-glycerol polyglycerophosphate glycerophosphotransferase
   N-Acetyl-beta-D-mannosaminyl-1,4-N-acetyl-D- glucosaminyldiphosphoundecaprenol + 45 CDPglycerol <-> 45 CMP + 45 H+ + Prenol-45n teichoic acid  (cytoplasm)
   Genes: CVCAS_RS04565 and CVCAS_RS04620
   MetaNetX MNXR28650

2. D-alanine-polyphosphoribitol ligase
   45 D-alanine + 45 ATP + Prenol-45n teichoic acid -> 45 AMP + 45 H2O + 45 Diphosphate + Prenol-45n teichoic acid-alanine substituted  (cytoplasm)
   Genes: CVCAS_RS06275 and CVCAS_RS06290 and CVCAS_RS06280 and CVCAS_RS06285
   MetaNetX MNXR28649

3. Teichoic acid D-alanine substituted export
   Peptidoglycan polymer (n-1 subunits) + Prenol-45n teichoic acid-alanine substituted <-> glycerol teichoic acid (n=45), linked, D-ala substituted + Undecaprenyl phosphate  (cytoplasm)
   Genes: CVCAS_RS04545 and CVCAS_RS04550
   MetaNetX MNXR28654

4. UDP-N-acetylglucosamine:undecaprenylphosphate N-acetylglucosamine -1-phosphate transferase, EC 2.7.8.33
   UDP-N-acetyl-alpha-D-glucosamine(2-) + Undecaprenyl phosphate -> UMP + Undecaprenyl diphospho N-acetyl-glucosamine  (cytoplasm)
   Genes: CVCAS_RS08765
   MetaNetX MNXR81467

5. Minor teichoic acid synthesis (n=30)
   H2O + 30 UDP-N-acetyl-D-galactosamine(2-) + 30 UDPglucose <-> minor teichoic acid (acetylgalactosamine glucose phosphate, n=30) + 30 UDP + 30 UMP  (cytoplasm)
   MetaNetX MNXR84311

6. phospho-N-acetylmuramoyl-pentapeptide-transferase (gamma-glutamate), EC 2.7.8.13
   UDP-N-acetylmuramoyl-L-alanyl-gamma-D-glutamyl-L-lysyl-D-alanyl-D-alanine + Undecaprenyl phosphate -> Undecaprenyl-diphospho-N-acetylmuramoyl-L-alanyl-gamma-D-glutamyl-L-lysyl-D-alanyl-D-alanine + UMP  (cytoplasm)
   Genes: CVCAS_RS04315
   MetaNetX MNXR55822

7. UDP-N-acetylglucosamine-N-acetylmuramyl-(pentapeptide)pyrophosphoryl-undecaprenol N-acetylglucosamine transferase, EC 2.4.1.227
   Undecaprenyl-diphospho-N-acetylmuramoyl-L-alanyl-gamma-D-glutamyl-L-lysyl-D-alanyl-D-alanine + UDP-N-acetyl-alpha-D-glucosamine(2-) -> H+ + Undecaprenyl-diphospho-N-acetylmuramoyl-(N-acetylglucosamine)-L-alanyl-gamma-D-glutamyl-L-lysyl-D-alanyl-D-alanine + UDP  (cytoplasm)
   Genes: CVCAS_RS07615
   MetaNetX MNXR55984

8. glutamine synthetase (uaaGgla), EC 6.3.1.2
   ATP + Ammonium + Undecaprenyl-diphospho-N-acetylmuramoyl-(N-acetylglucosamine)-L-alanyl-gamma-D-glutamyl-L-lysyl-D-alanyl-D-alanine -> ADP + H+ + phosphate + Undecaprenyl-diphospho-N-acetylmuramoyl-(N-acetylglucosamine)-L-alanyl-D-isoglutaminyl-L-lysyl-D-alanyl-D-alanine  (cytoplasm)
   Genes: CVCAS_RS11485
   MetaNetX MNXR83020

9. phospho-N-acetylmuramoyl-pentapeptide-transferase (meso-2,6-diaminopimelate), EC 2.7.8.13
   Undecaprenyl phosphate + UDP-N-acetylmuramoyl-L-alanyl-D-glutamyl-meso-2,6-diaminopimeloyl-D-alanyl-D-alanine -> Undecaprenyl-diphospho-N-acetylmuramoyl-L-alanyl-D-glutamyl-meso-2,6-diaminopimeloyl-D-alanyl-D-alanine + UMP  (cytoplasm)
   Genes: CVCAS_RS04315
   MetaNetX MNXR4101

10. UDP-N-acetylglucosamine-N-acetylmuramyl-(pentapeptide)pyrophosphoryl-undecaprenol N-acetylglucosamine transferase, EC 2.4.1.227
   UDP-N-acetyl-alpha-D-glucosamine(2-) + Undecaprenyl-diphospho-N-acetylmuramoyl-L-alanyl-D-glutamyl-meso-2,6-diaminopimeloyl-D-alanyl-D-alanine -> H+ + Undecaprenyl-diphospho-N-acetylmuramoyl-(N-acetylglucosamine)-L-ala-D-glu-meso-2,6-diaminopimeloyl-D-ala-D-ala + UDP  (cytoplasm)
   Genes: CVCAS_RS07615
   MetaNetX MNXR55985

11. glutamine synthetase (uaagmda), EC 6.3.1.2
   ATP + Ammonium + Undecaprenyl-diphospho-N-acetylmuramoyl-(N-acetylglucosamine)-L-ala-D-glu-meso-2,6-diaminopimeloyl-D-ala-D-ala -> ADP + H+ + phosphate + Undecaprenyl-diphospho-N-acetylmuramoyl-(N-acetylglucosamine)-L-alanyl-D-glutaminyl-meso-2,6-diaminopimeloyl-D-alanyl-D-alanine  (cytoplasm)
   Genes: CVCAS_RS11485
   MetaNetX MNXR83021

12. Peptidoglycan subunit synthesis
   Peptidoglycan polymer (n-1 subunits) + H+ + Undecaprenyl-diphospho-N-acetylmuramoyl-(N-acetylglucosamine)-L-ala-D-glu-meso-2,6-diaminopimeloyl-D-ala-D-ala -> Peptidoglycan polymer (n subunits) + CO2 + Undecaprenyl diphosphate  (cytoplasm)
   Genes: CVCAS_RS10655 or CVCAS_RS02355 or CVCAS_RS01930
   MetaNetX MNXR67415

13. undecaprenyl-diphosphatase, EC 3.6.1.27
   H2O + Undecaprenyl diphosphate -> H+ + phosphate + Undecaprenyl phosphate  (cytoplasm)
   Genes: CVCAS_RS11330
   MetaNetX MNXR55989

14. Teichoic acid glucose substituted export
   Peptidoglycan polymer (n-1 subunits) + Prenol-45n teichoic acid-glucose substituted <-> glycerol teichoic acid (n=45), linked, glucose substituted + Undecaprenyl phosphate  (cytoplasm)
   Genes: CVCAS_RS04550 and CVCAS_RS04545
   MetaNetX MNXR28653

15. Teichoic acid unsubstituted export
   Peptidoglycan polymer (n-1 subunits) + Prenol-45n teichoic acid <-> glycerol teichoic acid (n=45), linked, unsubstituted + Undecaprenyl phosphate  (cytoplasm)
   Genes: CVCAS_RS04550 and CVCAS_RS04545
   MetaNetX MNXR28652

16. Polyglycerol-phosphate alpha-glucosyltransferase
   Prenol-45n teichoic acid + 45 UDPglucose <-> 45 H+ + Prenol-45n teichoic acid-glucose substituted + 45 UDP  (cytoplasm)
   MetaNetX MNXR80491

17. glucosamine-1-phosphate N-acetyltransferase, EC 2.3.1.157
   Acetyl-CoA + D-Glucosamine 1-phosphate -> N-Acetyl-D-glucosamine 1-phosphate + CoA + H+  (cytoplasm)
   Genes: 929102.3.1894_5_4.peg
   MetaNetX MNXR2417

18. glutamine synthetase (uaaAgld), EC 6.3.1.2
   ATP + Ammonium + Undecaprenyl-diphospho-N-acetylmuramoyl-(N-acetylglucosamine)-L-alanyl-D-glutamyl-L-lysyl-D-alanyl-D-alanine -> ADP + H+ + phosphate + Undecaprenyl-diphospho-N-acetylmuramoyl-(N-acetylglucosamine)-L-alanyl-D-glutaminyl-L-lysyl-D-alanyl-D-alanine  (cytoplasm)
   Genes: CVCAS_RS11485
   MetaNetX MNXR83019

19. Hexadecanoyl(palmitoyl)-glycerol-3-phosphate O-acyltransferase
   Glycerol 3-phosphate + fa6coa,Iso-C16:0 CoA Isohexadecanoyl-CoA <-> 1-hexadecanoyl-sn-glycerol 3-phosphate + CoA  (cytoplasm)
   Genes: CVCAS_RS04875 and CVCAS_RS00420
   MetaNetX MNXR80496

20. isoheptadecanoyl-UDP-glucosyltransferase (monoglucosyl)
   1,2-Diisoheptadecanoyl-sn-glycerol + UDPglucose <-> H+ + Monoglucosyl-1,2 diisoheptadecanoylglycerol + UDP  (cytoplasm)
   MetaNetX MNXR80528

21. isoheptadecanoyl-UDP-glucosyltransferase (diglucosyl)
   Monoglucosyl-1,2 diisoheptadecanoylglycerol + UDPglucose <-> Diglucosyl-1,2 diisoheptadecanoylglycerol + H+ + UDP  (cytoplasm)
   MetaNetX MNXR80519

22. isoheptadecanoyl-lipoteichoic acid synthesis (n=24), linked, unsubstituted, EC 2.7.8.12
   24 CDPglycerol + Diglucosyl-1,2 diisoheptadecanoylglycerol <-> 24 CMP + 24 H+ + Isoheptadecanoyllipoteichoic acid (n=24), linked, unsubstituted  (cytoplasm)
   Genes: CVCAS_RS04565
   MetaNetX MNXR28749

23. Isoheptadecanoyl-lipoteichoic acid synthesis n=24 linked glucose substituted
   Isoheptadecanoyllipoteichoic acid (n=24), linked, unsubstituted + 24 UDPglucose <-> 24 H+ + Isoheptadecanoyllipoteichoic acid (n=24), linked, glucose substituted + 24 UDP  (cytoplasm)
   MetaNetX MNXR80537

24. Isoheptadecanoyl-lipoteichoic acid synthesis n=24 unlinked D-alanine substituted
   24 D-alanine + 24 ATP + Isoheptadecanoyllipoteichoic acid (n=24), linked, unsubstituted -> 24 AMP + 24 H2O + Isoheptadecanoyllipoteichoic acid (n=24), linked, D-alanine substituted + 24 Diphosphate  (cytoplasm)
   Genes: CVCAS_RS06275
   MetaNetX MNXR28776

25. isoheptadecanoyl-lipoteichoic acid synthesis (n=24), linked, N-acetylglucosamine substituted, EC 2.7.8.-
   Isoheptadecanoyllipoteichoic acid (n=24), linked, unsubstituted + 24 UDP-N-acetyl-alpha-D-glucosamine(2-) <-> 24 H+ + Isoheptadecanoyllipoteichoic acid (n=24), linked, N-acetyl-D-glucosamine + 24 UDP  (cytoplasm)
   Genes: CVCAS_RS08765
   MetaNetX MNXR67457

26. phosphoglucosamine mutase, EC 5.4.2.10
   D-Glucosamine 1-phosphate <-> D-Glucosamine 6-phosphate  (cytoplasm)
   Genes: 929102.3.423_3.peg
   MetaNetX MNXR4183

27. Stearoyl-glycerol-3-phosphate O-acyltransferase
   Glycerol 3-phosphate + Stearoyl-CoA (n-C18:0CoA) -> 1-octadecanoyl-sn-glycerol 3-phosphate + CoA  (cytoplasm)
   Genes: CVCAS_RS04875 and CVCAS_RS00420
   MetaNetX MNXR92341

28. Stearoyl-UDP-glucosyltransferase monoglucosyl
   1,2-Diacyl-sn-glycerol (dioctadecanoyl, n-C18:0) + UDPglucose -> H+ + Monoglucosyl-1,2 distearoylglycerol + UDP  (cytoplasm)
   MetaNetX MNXR94335

29. Stearoyl-UDP-glucosyltransferase diglucosyl
   Monoglucosyl-1,2 distearoylglycerol + UDPglucose -> Diglucosyl-1,2 distearoylglycerol + H+ + UDP  (cytoplasm)
   MetaNetX MNXR80518

30. stearoyl-lipoteichoic acid synthesis (n=24), linked, unsubstituted, EC 2.7.8.12
   24 CDPglycerol + Diglucosyl-1,2 distearoylglycerol <-> 24 CMP + 24 H+ + Stearoyllipoteichoic acid (n=24), linked, unsubstituted  (cytoplasm)
   Genes: CVCAS_RS04565
   MetaNetX MNXR28748

31. Stearoyl-lipoteichoic acsd synthesis n=24 linked glucose substituted
   Stearoyllipoteichoic acid (n=24), linked, unsubstituted + 24 UDPglucose <-> 24 H+ + Stearoyllipoteichoic acid (n=24), linked, glucose substituted + 24 UDP  (cytoplasm)
   MetaNetX MNXR80536

32. Stearoyl-lipoteichoic acid synthesis n=24 unlinked D-alanine substituted
   24 D-alanine + 24 ATP + Stearoyllipoteichoic acid (n=24), linked, unsubstituted -> 24 AMP + 24 H2O + 24 Diphosphate + Stearoyllipoteichoic acid (n=24), linked, D-alanine substituted  (cytoplasm)
   Genes: CVCAS_RS06275
   MetaNetX MNXR28775

33. stearoyl-lipoteichoic acid synthesis (n=24), linked, N-acetylglucosamine substituted, EC 2.7.8.-
   Stearoyllipoteichoic acid (n=24), linked, unsubstituted + 24 UDP-N-acetyl-alpha-D-glucosamine(2-) <-> 24 H+ + Stearoyllipoteichoic acid (n=24), linked, N-acetyl-D-glucosamine + 24 UDP  (cytoplasm)
   Genes: CVCAS_RS08765
   MetaNetX MNXR67456

34. Tetradecanoyl-CoA(myristoyl)-glycerol-3-phosphate O-acyltransferase
   Glycerol 3-phosphate + Tetradecanoyl-CoA (n-C14:0CoA) <-> 1-tetradecanoyl-sn-glycerol 3-phosphate + CoA  (cytoplasm)
   Genes: CVCAS_RS04875 and CVCAS_RS00420
   MetaNetX MNXR28660

35. DTDP-4-Dehydrorhamnose 3, 5-Epimerase, EC 5.1.3.13
   dTDP-4-dehydro-6-deoxy-alpha-D-glucose(2-) -> dTDP-4-dehydro-6-deoxy-L-mannose(2-)  (cytoplasm)
   Genes: CVCAS_RS12145 or CVCAS_RS00975
   MetaNetX MNXR74752

36. myristoyl-lipoteichoic acid synthesis (n=24), linked, unsubstituted, EC 2.7.8.12
   24 CDPglycerol + Diglucosyl-1,2 dimyristoylglycerol <-> 24 CMP + 24 H+ + Myristoyllipoteichoic acid (n=24), linked, unsubstituted  (cytoplasm)
   Genes: CVCAS_RS04565
   MetaNetX MNXR28747

37. Myristoyl-lipoteichoic acid synthesis n=24 unlinked D-alanine substituted
   24 D-alanine + 24 ATP + Myristoyllipoteichoic acid (n=24), linked, unsubstituted -> 24 AMP + 24 H2O + Myristoyllipoteichoic acid (n=24), linked, D-alanine substituted + 24 Diphosphate  (cytoplasm)
   Genes: CVCAS_RS06275
   MetaNetX MNXR94336

38. myristoyl-lipoteichoic acid synthesis (n=24), linked, N-acetylglucosamine substituted, EC 2.7.8.-
   Myristoyllipoteichoic acid (n=24), linked, unsubstituted + 24 UDP-N-acetyl-alpha-D-glucosamine(2-) <-> 24 H+ + Myristoyllipoteichoic acid (n=24), linked, N-acetyl-D-glucosamine + 24 UDP  (cytoplasm)
   Genes: CVCAS_RS08765
   MetaNetX MNXR67455

39. palmitoyl-lipoteichoic acid synthesis (n=24), linked, unsubstituted, EC 2.7.8.12
   24 CDPglycerol + Diglucosyl-1,2 dipalmitoylglycerol <-> 24 CMP + 24 H+ + Palmitoyllipoteichoic acid (n=24), linked, unsubstituted  (cytoplasm)
   Genes: CVCAS_RS04565
   MetaNetX MNXR28746

40. Palmitoyl-lipoteichoic acid synthesis n=24 unlinked D-alanine substituted
   24 D-alanine + 24 ATP + Palmitoyllipoteichoic acid (n=24), linked, unsubstituted -> 24 AMP + 24 H2O + Palmitoyllipoteichoic acid (n=24), linked, D-alanine substituted + 24 Diphosphate  (cytoplasm)
   Genes: CVCAS_RS06275
   MetaNetX MNXR28773

41. palmitoyl-lipoteichoic acid synthesis (n=24), linked, N-acetylglucosamine substituted, EC 2.7.8.-
   Palmitoyllipoteichoic acid (n=24), linked, unsubstituted + 24 UDP-N-acetyl-alpha-D-glucosamine(2-) <-> 24 H+ + Palmitoyllipoteichoic acid (n=24), linked, N-acetyl-D-glucosamine + 24 UDP  (cytoplasm)
   Genes: CVCAS_RS08765
   MetaNetX MNXR67454

42. anteisopentadecanoyl-lipoteichoic acid synthesis (n=24), linked, unsubstituted, EC 2.7.8.12
   24 CDPglycerol + Diglucosyl-1,2 dianteisopentadecanoylglycerol <-> Anteisopentadecanoyllipoteichoic acid (n=24), linked, unsubstituted + 24 CMP + 24 H+  (cytoplasm)
   Genes: CVCAS_RS04565
   MetaNetX MNXR28753

43. Anteisopentadecanoyl-lipoteichoic acid synthesis n=24 unlinked D-alanine substituted
   Anteisopentadecanoyllipoteichoic acid (n=24), linked, unsubstituted + 24 D-alanine + 24 ATP -> Anteisopentadecanoyllipoteichoic acid (n=24), linked, D-alanine substituted + 24 AMP + 24 H2O + 24 Diphosphate  (cytoplasm)
   Genes: CVCAS_RS06275
   MetaNetX MNXR80543

44. anteisopentadecanoyl-lipoteichoic acid synthesis (n=24), linked, N-acetylglucosamine substituted, EC 2.7.8.-
   Anteisopentadecanoyllipoteichoic acid (n=24), linked, unsubstituted + 24 UDP-N-acetyl-alpha-D-glucosamine(2-) <-> Anteisopentadecanoyllipoteichoic acid (n=24), linked, N-acetyl-D-glucosamine + 24 H+ + 24 UDP  (cytoplasm)
   Genes: CVCAS_RS08765
   MetaNetX MNXR67461

45. anteisoheptadecanoyl-lipoteichoic acid synthesis (n=24), linked, unsubstituted, EC 2.7.8.12
   24 CDPglycerol + Diglucosyl-1,2 dianteisoheptadecanoylglycerol <-> Anteisoheptadecanoyllipoteichoic acid (n=24), linked, unsubstituted + 24 CMP + 24 H+  (cytoplasm)
   Genes: CVCAS_RS04565
   MetaNetX MNXR28750

46. Anteisoheptadecanoyl-lipoteichoic acid synthesis n=24 linked glucose substituted
   Anteisoheptadecanoyllipoteichoic acid (n=24), linked, unsubstituted + 24 UDPglucose <-> Anteisoheptadecanoyllipoteichoic acid (n=24), linked, glucose substituted + 24 H+ + 24 UDP  (cytoplasm)
   MetaNetX MNXR80538

47. Anteisoheptadecanoyl-lipoteichoic acid synthesis n=24 unlinked D-alanine substituted
   Anteisoheptadecanoyllipoteichoic acid (n=24), linked, unsubstituted + 24 D-alanine + 24 ATP -> Anteisoheptadecanoyllipoteichoic acid (n=24), linked, D-alanine substituted + 24 AMP + 24 H2O + 24 Diphosphate  (cytoplasm)
   Genes: CVCAS_RS06275
   MetaNetX MNXR28777

48. anteisoheptadecanoyl-lipoteichoic acid synthesis (n=24), linked, N-acetylglucosamine substituted, EC 2.7.8.-
   Anteisoheptadecanoyllipoteichoic acid (n=24), linked, unsubstituted + 24 UDP-N-acetyl-alpha-D-glucosamine(2-) <-> Anteisoheptadecanoyllipoteichoic acid (n=24), linked, N-acetyl-D-glucosamine + 24 H+ + 24 UDP  (cytoplasm)
   Genes: CVCAS_RS08765
   MetaNetX MNXR67458

49. isotetradecanoyl-lipoteichoic acid synthesis (n=24), linked, unsubstituted, EC 2.7.8.12
   24 CDPglycerol + Diglucosyl-1,2 diisotetradecanoylglycerol <-> 24 CMP + 24 H+ + Isotetradecanoyllipoteichoic acid (n=24), linked, unsubstituted  (cytoplasm)
   Genes: CVCAS_RS04565
   MetaNetX MNXR28751

50. Isotetradecanoyl-lipoteichoic acid synthesis n=24 unlinked D-alanine substituted
   24 D-alanine + 24 ATP + Isotetradecanoyllipoteichoic acid (n=24), linked, unsubstituted -> 24 AMP + 24 H2O + Isotetradecanoyllipoteichoic acid (n=24), linked, D-alanine substituted + 24 Diphosphate  (cytoplasm)
   Genes: CVCAS_RS06275
   MetaNetX MNXR28778

51. isotetradecanoyl-lipoteichoic acid synthesis (n=24), linked, N-acetylglucosamine substituted, EC 2.7.8.-
   Isotetradecanoyllipoteichoic acid (n=24), linked, unsubstituted + 24 UDP-N-acetyl-alpha-D-glucosamine(2-) <-> 24 H+ + Isotetradecanoyllipoteichoic acid (n=24), linked, N-acetyl-D-glucosamine + 24 UDP  (cytoplasm)
   Genes: CVCAS_RS08765
   MetaNetX MNXR67459

52. isopentadecanoyl-lipoteichoic acid synthesis (n=24), linked, unsubstituted, EC 2.7.8.12
   24 CDPglycerol + Diglucosyl-1,2 diisopentadecanoylglycerol <-> 24 CMP + 24 H+ + Isopentadecanoyllipoteichoic acid (n=24), linked, unsubstituted  (cytoplasm)
   Genes: CVCAS_RS04565
   MetaNetX MNXR28752

53. Isopentadecanoyl-lipoteichoic acid synthesis n=24 unlinked D-alanine substituted
   24 D-alanine + 24 ATP + Isopentadecanoyllipoteichoic acid (n=24), linked, unsubstituted -> 24 AMP + 24 H2O + Isopentadecanoyllipoteichoic acid (n=24), linked, D-alanine substituted + 24 Diphosphate  (cytoplasm)
   Genes: CVCAS_RS06275
   MetaNetX MNXR28779

54. isopentadecanoyl-lipoteichoic acid synthesis (n=24), linked, N-acetylglucosamine substituted, EC 2.7.8.-
   Isopentadecanoyllipoteichoic acid (n=24), linked, unsubstituted + 24 UDP-N-acetyl-alpha-D-glucosamine(2-) <-> 24 H+ + Isopentadecanoyllipoteichoic acid (n=24), linked, N-acetyl-D-glucosamine + 24 UDP  (cytoplasm)
   Genes: CVCAS_RS08765
   MetaNetX MNXR67460

55. isohexadecanoyl-lipoteichoic acid synthesis (n=24), linked, unsubstituted, EC 2.7.8.12
   24 CDPglycerol + Diglucosyl-1,2 diisohexadecanoylglycerol <-> 24 CMP + 24 H+ + Isohexadecanoyllipoteichoic acid (n=24), linked, unsubstituted  (cytoplasm)
   Genes: CVCAS_RS04565
   MetaNetX MNXR28754

56. Isohexadecanoyl-lipoteichoic acid synthesis n=24 unlinked D-alanine substituted
   24 D-alanine + 24 ATP + Isohexadecanoyllipoteichoic acid (n=24), linked, unsubstituted -> 24 AMP + 24 H2O + Isohexadecanoyllipoteichoic acid (n=24), linked, D-alanine substituted + 24 Diphosphate  (cytoplasm)
   Genes: CVCAS_RS06275
   MetaNetX MNXR28781

57. isohexadecanoyl-lipoteichoic acid synthesis (n=24), linked, N-acetylglucosamine substituted, EC 2.7.8.-
   Isohexadecanoyllipoteichoic acid (n=24), linked, unsubstituted + 24 UDP-N-acetyl-alpha-D-glucosamine(2-) <-> 24 H+ + Isohexadecanoyllipoteichoic acid (n=24), linked, N-acetyl-D-glucosamine + 24 UDP  (cytoplasm)
   Genes: CVCAS_RS08765
   MetaNetX MNXR67462

58. UDP-N-acetylenolpyruvoylglucosamine reductase, EC 1.1.1.158
   H+ + NADPH + UDP-N-acetyl-3-O-(1-carboxyvinyl)-D-glucosamine -> NADP+ + UDP-N-acetylmuramate  (cytoplasm)
   Genes: CVCAS_RS05835
   MetaNetX MNXR55988

59. UDP-N-acetylmuramoyl-L-alanine synthetase, EC 6.3.2.8
   L-alanine + ATP + UDP-N-acetylmuramate -> ADP + H+ + phosphate + UDP-N-acetylmuramoyl-L-alanine  (cytoplasm)
   Genes: CVCAS_RS10330
   MetaNetX MNXR55986

60. UDP-N-acetylmuramoyl-L-alanyl-D-glutamate synthetase, EC 6.3.2.9
   ATP + D-Glutamate + UDP-N-acetylmuramoyl-L-alanine -> ADP + H+ + phosphate + UDP-N-acetylmuramoyl-L-alanyl-D-glutamate  (cytoplasm)
   Genes: CVCAS_RS07620
   MetaNetX MNXR5205

61. UDP-N-acetylmuramoyl-L-alanyl-D-glutamyl-meso-2,6-diaminopimelate synthetase, EC 6.3.2.13
   meso-2,6-Diaminoheptanedioate + ATP + UDP-N-acetylmuramoyl-L-alanyl-D-glutamate -> ADP + H+ + phosphate + UDP-N-acetylmuramoyl-L-alanyl-D-gamma-glutamyl-meso-2,6-diaminopimelate  (cytoplasm)
   MetaNetX MNXR5186

62. UDP-N-acetylmuramoyl-L-alanyl-D-glutamyl-meso-2,6-diaminopimeloyl-D-alanyl-D-alanine synthetase, EC 6.3.2.15
   D-Alanyl-D-alanine + ATP + UDP-N-acetylmuramoyl-L-alanyl-D-gamma-glutamyl-meso-2,6-diaminopimelate -> ADP + H+ + phosphate + UDP-N-acetylmuramoyl-L-alanyl-D-glutamyl-meso-2,6-diaminopimeloyl-D-alanyl-D-alanine  (cytoplasm)
   MetaNetX MNXR5251

63. Undecaprenyl diphosphate synthase, EC 2.5.1.31
   Farnesyl diphosphate + 8 Isopentenyl diphosphate -> 8 Diphosphate + Undecaprenyl diphosphate  (cytoplasm)
   Genes: CVCAS_RS11020
   MetaNetX MNXR55990

Genes: CVCAS_RS08765, CVCAS_RS06275, CVCAS_RS06290, CVCAS_RS06280, CVCAS_RS06285, CVCAS_RS04565, CVCAS_RS04620, 929102.3.1894_5_4.peg, CVCAS_RS11485, CVCAS_RS04875, CVCAS_RS00420, CVCAS_RS04315, CVCAS_RS10655, CVCAS_RS02355, CVCAS_RS01930, 929102.3.423_3.peg, CVCAS_RS12145, CVCAS_RS00975, CVCAS_RS04545, CVCAS_RS04550, CVCAS_RS07615, CVCAS_RS07620, CVCAS_RS10330, CVCAS_RS05835, CVCAS_RS11330, CVCAS_RS11020

Subsystem: Cell wall biosynthesis